AGORA2 Escherichia coli p0305293 3: Exchange/demand reaction
Organism: Escherichia coli p0305293 3
577 reactions and 104 genes.

1. Demand for ATP, Cytosolic (DM_atp_c_)
   ATP + Water -> ADP + proton + hydrogenphosphate  (cytosol)

2. DNA replication (dreplication)
   -> DNA replication  (cytosol)
   Genes: ECP03052933_RS04345 and ECP03052933_RS07915 and ECP03052933_RS22585 and ECP03052933_RS21970 and unknown genes and (ECP03052933_RS00995 or ECP03052933_RS23920) and ECP03052933_RS05095 and unknown gene and ECP03052933_RS15025 and ECP03052933_RS18855 and ECP03052933_RS08900 and ECP03052933_RS21985 and unknown genes and ECP03052933_RS02630 and ECP03052933_RS21980 and ECP03052933_RS23275 and ECP03052933_RS18810 and ECP03052933_RS14205 and ECP03052933_RS19045 and unknown genes

3. Protein biosynthesis (pbiosynthesis)
   -> Protein biosynthesis  (cytosol)
   Genes: ECP03052933_RS21610 and ECP03052933_RS21990 and ECP03052933_RS02880 and ECP03052933_RS02790 and ECP03052933_RS02755 and ECP03052933_RS14980 and ECP03052933_RS11045 and ECP03052933_RS02765 and ECP03052933_RS11455 and ECP03052933_RS02865 and ECP03052933_RS23505 and ECP03052933_RS19855 and ECP03052933_RS02760 and ECP03052933_RS16005 and ECP03052933_RS02845 and (ECP03052933_RS02855 or ECP03052933_RS03465) and ECP03052933_RS02825 and ECP03052933_RS02815 and ECP03052933_RS06835 and ECP03052933_RS19040 and ECP03052933_RS19555 and ECP03052933_RS16020 and ECP03052933_RS20170 and ECP03052933_RS02835 and ECP03052933_RS02750 and ECP03052933_RS21185 and ECP03052933_RS02840 and ECP03052933_RS01835 and ECP03052933_RS23510 and ECP03052933_RS05105 and unknown gene and ECP03052933_RS02810 and ECP03052933_RS19660 and ECP03052933_RS01820 and ECP03052933_RS02555 and ECP03052933_RS02745 and ECP03052933_RS15525 and ECP03052933_RS02775 and ECP03052933_RS21190 and ECP03052933_RS24660 and ECP03052933_RS02770 and ECP03052933_RS25130 and ECP03052933_RS02860 and ECP03052933_RS11445 and ECP03052933_RS20175 and ECP03052933_RS24645 and ECP03052933_RS02820 and ECP03052933_RS02650 and ECP03052933_RS11440 and ECP03052933_RS07025 and unknown gene and ECP03052933_RS13610 and ECP03052933_RS23515 and ECP03052933_RS02805 and unknown gene and ECP03052933_RS02800 and ECP03052933_RS21605 and ECP03052933_RS24655 and (ECP03052933_RS02915 or ECP03052933_RS27950) and ECP03052933_RS02785 and ECP03052933_RS02830 and ECP03052933_RS19860 and unknown gene and ECP03052933_RS04615 and ECP03052933_RS02870 and ECP03052933_RS16420 and ECP03052933_RS11460 and ECP03052933_RS11470 and ECP03052933_RS02795 and ECP03052933_RS12275 and ECP03052933_RS20390 and ECP03052933_RS19655 and ECP03052933_RS07865 and ECP03052933_RS12335 and (ECP03052933_RS03470 or ECP03052933_RS23280) and (ECP03052933_RS17605 or ECP03052933_RS24270) and ECP03052933_RS02780

4. RNA transcription (rtranscription)
   -> RNA transcription  (cytosol)
   Genes: ECP03052933_RS14650 and unknown gene and ECP03052933_RS21995 and ECP03052933_RS16010 and ECP03052933_RS19575 and unknown gene and ECP03052933_RS15805 and ECP03052933_RS18995 and ECP03052933_RS02875 and ECP03052933_RS23525 and ECP03052933_RS19050 and unknown gene and ECP03052933_RS23520

Boundary reactions, cytosol, leaves the system: 4-Hydroxy-benzyl alcohol; 5-deoxyribose; 5-Methylthio-D-ribose; S-Adenosyl-4-methylthio-2-oxobutanoate; glycolaldehyde; Hydroquinone; Sodium; Biotin; 5-Deoxyadenosine; glycine betaine; KDO(2)-lipid IV(A) with laurate; [ThiS protein].

Boundary reactions, cytosol, both ways: 4,5-dihydroxy-2,3-pentanedione; Produced biomass; Peptidoglycan polymer (n-1 subunits); 5,6-Dimethylbenzimidazole; Sulfur; Thiocarboxy-[ThiS protein].

Boundary reactions, extracellular space, both ways: 1,5-Diaminopentane; 1-hydroxy S-ibuprofen; 1-hydroxy S-ibuprofen-glucuronide; 1-OH-midazolam-glucuronide; 1-OH-midazolam; 2-Dehydro-3-deoxy-D-gluconate; 2-Demethylmenaquinone 8; 2-hydroxy-atorvastatin-acid / ortho-hydroxy-atorvastatin acid; 2-hydroxy-atorvastatin-acyl-glucuronide; 2-hydroxy-atorvastatin-lactone / ortho-hydroxy-atorvastatin lactone; 2-hydroxy-atorvastatin-lactone-glucuronide; 2-hydroxy-S-ibuprofen; 2-hydroxy S-ibuprofen-glucuronide; 2-Hydroxyphenylacetate; 2-Oxobutanoate; 2-Hydroxycarbamazepine; 2-Hydroxy Carbamazepine Glucuronide; 2-Hydroxymetronidazole; 2-Hydroxymetronidazole Glucuronide; (3,4-dihydroxyphenyl)acetate; L-dopa; 3-hydroxy S-ibuprofen; 3-hydroxy S-ibuprofen-glucuronide; 3-Hydroxyphenylacetate; 3-methoxy-acetaminophen; 3-Hydroxycarbamazepine; 3-Hydroxy Carbamazepine Glucuronide; 3-Hydroxydesloratadine; 3-Hydroxydesloratadine Glucuronide; 3-Hydroxy N-Desethylamiodarone (3-Hydroxy_MDEA) (M8); 3-Hydroxy N-Desethylamiodarone Glucuronide (3-Hydroxy_MDEA_Glc) (M15); 3-Hydroxymorphinan; 3-Hydroxymorphinan O-Glucuronide; 4-Aminobutanoate; 4-Aminobenzoate; 4-Dehydroxytempol; 4-Dehydroxytempol 1-O-Glucuronide; 4-OH-midazolam-glucuronide; 4-Hydroxydiclofenac; 4-Hydroxydiclofenac Glucuronide; 4-Hydroxybenzyl Ketoprofen; 4-Hydroxybenzyl Ketoprofen Glucuronide; 4-Hydroxy Levamisole (M1); 4-Hydroxy Levamisole Glucuronide; 4-Hydroxymethamphetamine; 4-Hydroxymethamphetamine Glucuronide; 4-Hydroxypropanolol; 4-Hydroxypropranolol Glucuronide; 4-Hydroxytriazolam; 4-Hydroxy Triazolam Glucuronide; 4-Hydroxyvoriconazole; 4-Hydroxyvoriconazole Glucuronide; 4-OH-midazolam; 5-Aminosalicylic Acid (Mesalamine); 5-Fluorouracil; 5-Methyltetrahydrofolate; 5-Hydroxy-Sulfapyridine; 5-Hydroxy-Sulfapyridine-O-Glucuronide; 5-hydroxy-fluvastatin; 5-hydroxy-fluvastatin-glucuronide; 6-beta-OH-gliclazide; 6-beta-OH-gliclazide-glucuronide; 6-hydroxy-fluvastatin; 6-hydroxy-fluvastatin-glucuronide; 7-Aminoclonazepam; 7-beta-OH-gliclazide; 7-beta-OH-gliclazide-glucuronide; 7-Dehydrochenodeoxycholate; 3alpha,12alpha-Dihydroxy-7-oxo-5beta-cholanate; 7-hydroxy-Efavirenz; 7-hydroxy-Efavirenz Glucuronide; 8,14-Dihydroxyefavirenz; 8,14-Dihydroxyefavirenz Glucuronide; 8-hydroxy-Efavirenz; 8-hydroxy-Efavirenz Glucuronide; chenodeoxycholate; L-cysteate(1-); N-Hydroxylated Phenacetin; N-Hydroxylated Phenacetin Glucuronide; R-6-Hydroxywarfarin; R-6-Hydroxywarfarin Glucuronate; R-7-Hydroxywarfarin; R-7-Hydroxy Warfarin Glucuronate; R-8-Hydroxywarfarin; R-8-Hydroxywarfarin Glucuronate; S-4-Hydroxywarfarin; S-4-Hydroxywarfarin Glucuronate; S-6-Hydroxywarfarin; S-6-Hydroxywarfarin Glucuronate; Acetate; N-Acetyl-5-Aminosalicylic Acid; Acetyl 4-Aminobenzoylglycine; Acetyl 4-Aminobenzoylglycine Glucuronide; Acetaldehyde; N-acetyl-D-glucosamine; N-Acetylisoniazid; acetaminophen/ paracetamol; Acetaminophen Glucuronide; Acetaminophen glucuronide; Adenosine; Adenosylcobalamin; 2-Oxoglutarate; D-alanine; L-alanine; L-alanyl-L-aspartate; L-alanyl-L-glutamine; L-alanyl-L-glutamate; L-alanylglycine; L-alanyl-L-histidine; L-alanyl-L-leucine; L-alanyl-L-threonine; Allantoin; 4-Hydroxyalprazolam; 4-Hydroxyalprazolam Glucuronide; Alpha-Hydroxyalprazolam; Alpha-Hydroxyalprazolam Glucuronide; Desmethylalfentanil (AM14); Desmethylalfentanil Glucuronide (AM14 Glucuronide); AM1c (cyclosporine); AM1c-glucuronide (cyclosporine); N-(4-Hydroxyphenyl)Propanamide (AM5); N-(4-Hydroxyphenyl)Propanamide Glucuronide (AM5 Glucuronide); Desmethylnoralfentanil (AM6); Desmethylnoralfentanil Glucuronide (AM6 Glucuronide); Amiodarone; Carboxylamiodarone (M12); Carboxylamiodarone Glucuronide (M19); Amiodarone Glucuronide (M16); 4-Aminobenzoylglycine; 4-Aminobenzoylglycine Glucuronide; Oxidation Product Of M3 M6; Amantadine M6 Glucuronide; 7-Amino Nitrozepam; L-arabinose; Arbutin; L-arginine; L-asparagine; arsenite; arsenate; L-aspartate; atorvastatin-acid; atorvastatin-acyl-glucuronide / G2; atorvastatin-ether-glucuronide -G1; atorvastatin-lactone; atorvastatin-lactone-ether-glucuronide / G3; (Bis-(P-Hydroxyphenyl)-Pyridyl-2-Methane; Bis-(P-Hydroxy-Phenyl)-Pyridyl-2-Methane Glucuronide; BILR 355; BILR M10; BILR M12.

Boundary reactions, extracellular space, both ways: BILR M14; BILR M15; BILR M16; BILR M7; Bosentan; Bosentan Glucuronide; Biotin; butanesulfonate; benzoate; Benzoic Acid Glucuronide; Benzamide; calcium(2+); S-carboxy ibuprofen; S-carboxy ibuprofen glucuronide; Cob(I)alamin; Cob(II)alamin; Carbamazepine; Carbamazepine Glucuronide; Cadmium; CD6168; CD6168 Glucuronide; cellobiose; L-cysteinylglycine; Chloramphenicol; Chloramphenicol 3-Glucuronide; Choline; Cholate; Citrate; Chloride; Celecoxib; Carboxycelecoxib; Carboxycelecoxib Glucuronide; Celecoxib Glucuronide; Clopidogrel Carboxylic Acid; Clopidogrel Acyl-Beta-D-Glucuronide; Carbon dioxide; Co2+; L-Carnitine; cerivastatin-M1; cerivastatin-M23; cytosine; crotonobetaine; Cu2+; cerivastatin-M1-glucuronide; cerivastatin-M23-glucuronide; Cyanate; Cytidine; Clonazepam; Deaminated Amiodarone (M5); Deaminated Amiodarone Glucuronide (M14); 2-deoxyadenosine; Diclofenac; Diclofenac Acyl Glucuronide; Deoxycytidine; Di-N-Desethylamiodarone (DDEA); Di-N-Desethylamiodarone Glucuronide Conjugate (DDEA_Glc); Desmethylastemizole; Desmethylastemozole Glucuronide; Gemcitabine; 2,2-Difluorodeoxyuridine; Deoxyguanosine; 5,6-Dihydro-5-fluorouracil; 2,3-dihydroxicinnamic acid; 3-(2,3-Dihydroxyphenyl)propanoate; Digoxin; Digoxin 16-Glucuronide; Deoxyinosine; Deleobuvir; Deleobuvir Glucuronide; Dimethylamine; Dimethyl sulfide; Dimethyl sulfoxide; 5-O-Desmethyl Donepezil; 6-O-Desmethyldonepezil; Donepezil Metabolite M11; Donepezil Metabolite M12; Donepezil Metabolite M13; Donepezil Metabolite M14; Donepezil Metabolite M9; Etravarine Dihydroxylated (M4, M5, M6); Etravarine Dihydroxylated Glucuronide; Dihydroxyvoriconazole; Dihydroxyvoriconazole Glucuronide; Dopamine; 2-deoxy-D-ribose; Deoxyuridine; Dextrorphan; Dextrorphan O-Glucuronide; Efavirenz; Efavirenz Glucuronide; Eltrombopag; Eltrombopag Glucuronide (M2); Eltrombopag M3 (Glucuronide Conjugate); Eltrombopag M4 (Glucuronide Conjugate); Estradiol c; 17beta-estradiol 3-glucosiduronic acid; Estriol c; 16-Glucuronide-estriol; Estrone cytosol; estrone 3-glucosiduronic acid; Ethanolamine; ethanesulfonate; Ethanol; Ezetimibe; Ezetimibe Glucuronide; formaldehyde; 5-Fluorocytosine; Fe2+; Fe3+; Ferrichrome; Folate; Formate; D-Fructose; D-Fructuronate; L-Fucose 1-phosphate; Fumarate; fluvastatin; fluvstatin-glucuronide; des-isopropyl-dihydro-fluvastatin-tetranor; des-isopropyl-dihydro-fluvastatin-tetranor-glucuronide; D-Glucose 6-phosphate; D-Galactose; D-Galactarate; D-Galactonate; galactitol; D-Galacturonate; D-Glucosamine; gamma-butyrobetaine; glucuronide-conjugate of 3-methoxy-acetaminophen; D-glucose; D-gluconate; D-glucarate(2-); D-glucuronate; L-glutamine; Galantamine; Galantamine Glucuronide; L-glutamate; Glycine; Glycyl-L-asparagine; Glycyl-L-aspartate; glycine betaine; Glycerol; Glycerol 3-phosphate; glycolate; Gly-Cys; Glycyl-L-glutamine; Glycyl-L-glutamate; Glycylleucine; Glycyl-L-methionine; Glycylphenylalanine.

Boundary reactions, extracellular space, both ways: Glycylproline; Glycyl-L-tyrosine; Gemfibrozil; Gemfibrozil 1-O-Beta-Glucuronide; Gemfibrozil M1 (4-Ring Hydroxylated Metabolite); Gemfibrozil M2 (Benzyl Alcohol Metabolite); Gemfibrozil M3 (Benzoic Acid Metabolite); M3 Glucuronide; M2 Glucuronide; M1 Glucuronide; Guanosine; glucuronide-thiomethyl-acetaminophen conjugate; proton; Hydrogen; Water; Hexadecanoate (n-C16:0); hexanesulfonate; Hg2+; L-histidine; Hesperetin; Hesperetin 3,7-Diglucuronide; Hesperetin 3-O-Glucuronide (Aglycone Of Hesperidin); Hesperetin 3-O-Sulfate; Hesperetin 3-O-Glucuronide 7-Sulfate; Hesperetin 7-O-Glucuronide (Aglycone Of Hesperidin); Hesperetin 7-O-Sulfate; Hesperetin 7-O-Glucuronide 3-Sulfate; Hypoxanthine; ibuprofen-S; ibuprofen acyl glucuronide; L-Idonate; L-isoleucine; Indomethacin; Indomethacin Glucuronide; indole-3-acetate; Indole; Inosine; Indinavir; Indanyl Glucuronide M1; Isethionic acid; Isoniazid; Isosorbide 5-Mononitrate; Isosorbide 5-Mononitrate 2-Beta-D-Glucuronide; potassium; Ketoprofen (2-(3-Benzoylphenyl)Propionic Acid); Ketoprofen Glucuronide; D-lactate; L-lactate; Lactulose; Lactose; L-leucine; Losartan-E3174/ losartan-M6; Losartan; Losartan-N1-glucuronide; Losartan-M4 (glucuronide derivative); Losartan-N2-glucuronide / Losartan-M7; L-lysine; L-malate; Maltose; Maltohexaose; maltotriose; D-Mannose; D-Mannose 6-phosphate; mannotriose (beta-1,4); Midazolam; Midazolam Glucuronide; Midazolam-Glucuronide; Melibiose; methanol; D-Methionine; L-methionine; L-methionyl-L-alanine; L-methionine-R-sulfoxide; L-Methionine Sulfoxide; magnesium; Misonidazole; Misonidazole Glucuronide; Mn2+; D-Mannitol; 3-(n-Morpholino)Propanesulfonic Acid; Menaquinone 7; Menaquinone 8; Morphine; Morphine 3-Glucuronide; Morphine 6-Glucuronide; methanesulfonate; Metronidazole; Metronidazole Beta-D-Glucuronide; Sodium; Nicotinate; Nicotinamide; Nitrosochloramphenicol; Ammonium; NMN; Nitrite; Nitrate; Nisoldipine (M5); Nisoldipine (M5) Glucuronide; Norverapamil; Norverapamil Glucuronide; Nitrazepam, Benzalin, Neozepam; O2; octadecanoate (n-C18:0); O-Desmethylepigalantamine; O-Desmethylepigalantamine Glucuronide; O-Desmethylgalantamine; O-Desmethylgalantamine Glucuronide; Etravarine Monohydroxylated (M1, M2, M3); Etravarine Monohydroxylated Glucuronide (M7); P-Hydroxyphenobarbital; Phenobarbital O-Glucuronide; Ornithine; phenylacetate; Lead; p-Cresol; L-phenylalanine; Protoheme; p-hydroxyphenylpropionic acid; 3-(3-Hydroxyphenyl)Propionate Glucuronide; Phenacetin Glucuronide; hydrogenphosphate; Pimelate; (R)-Pantothenate; Propionate; Diphosphate; Phenylpropanoate; L-proline; Probenecid; Probenecid Acyl Beta-D-Glucuronide; Prontosil; Prontosil Glucuronide; Propranolol; Propranolol Glucuronide; Paroxetine Mi; Paroxetine Mii; Paroxetine Mii Glucuronide; Paroxetine Mi Glucuronide; Putrescine; pitavastatin; pitavastatin-glucuronide; pravastatin; pravastatin glucuronide; Pyridoxamine; Pyridoxal; Pyridoxine; Ubiquinone-8; R406; Lactam N-Glucuronide Of R406; R529; Glucuronide R529.

Boundary reactions, extracellular space, both ways: R788 (Fostamatinib); Regorafenib; regorafenib-N-ß-glucuronide; Repaglinide; Repaglinide Acyl-Beta-D-Glucuronide; D-ribose; Riboflavin; L-Rhamnose; SKF 104557 (N-Despropyl Ropinirole); SKF 104557 Carbamyl Glucuronide; SKF 96990; SKF 96990 Glucuronide; Hydroxy Ropinirole; SKF 89124 Glucuronide; rosuvastatin; rosuvastatin-glucuronide; Salicin; Sb-611855 (Intermediate Of M3); Sb_Y (Intermediate Of M4); D-glucitol; SCH 488128; SCH 57871; SCH 57871 Glucuronide; selenate; selenite; D-serine; L-serine; Nw 1689 (N-Dealkylated Safinamide); Nw 1689 Acyl Glucuronide; Sulfathiazole; Sulfathiazole Glucuronide; Siroheme; simvastatin-acyl-glucuronide; 2-Sulfamoylacetylphenol; 2-Sulfamoylacetylphenol Glucuronide; simvastatin dihydroxy acid form; SN-38; SN38 glucuronide; sulfate; Spermidine; Sulfinpyrazone; Sulfinpyrazone Glucuronide; Sulfinpyrazone Sulfone; Sulfinpyrazone Sulfone Glucuronide; Sitagliptin; Sitagliptin M3 (Ether Glucuronide Conjugate Of A Hydroxylated Derivative); Sitagliptin M4 (N-Carbomyl Glucuronide Conjugate); Succinate; Sucrose; sulfoacetate; D-Tagaturonate; N-(2-Methyl-3-Chlorophenyl)-Anthranilic Acid; Taurine; Troglitazone; Troglitazone Glucuronide; 5,6,7,8-Tetrahydrofolate; Thiamin; L-threonine; thiomethyl-sulphoxide-conjugate-acetaminophen; Thymidine; Tolfenamic Acid; Tolfenamic Acid 1A; Tolfenamic Acid 1B; Tolfenamic Acid 1X; Tolfenamic Acid 2; Tolfenamic Acid 2A; Tolfenamic Acid 3; Tolfenamic Acid 4; N-(2-Hydroxymethyl-3-Chlorophenyl)-Anthranilic Acid; N-(2-Hydroxymethyl-3-Chloro-4-Hydroxyphenyl)-Anthranilic Acid; N-(2-Formyl-3-Chlorophenyl) Anthranilic Acid; N-(2-Methyl-3- Chloro-4-Hydroxyphenyl)-Anthranilic Acid; Tolfenamic Acid M4A; N-(2-Methyl-3-Chloro-5-Hydroxyphenyl)-Anthranilic Acid; Tolfenamic Acid M5A; Tolfenamic Acid M5B; N-(2-Carboxy-3-Chlorophenyl)-Anthranilic Acid; N-(2-Methyl-3-Chloro-4-Metoxyphenyl)-Anthranilic Acid; Telmisartan; Telmisartan Glucuronide; trimethylamine; thiomethyl-conjugate-acetaminophen; Trimethylamine N-oxide; Tolcapone; Tolcapone N-Acetyl Amino Metabolite; Tolcapone N-Acetyl Amino Glucuronide; Tolcapone Amine Derivative; Tolcapone Amine Glucuronide; Tolcapone 3-Beta-D-Glucuronide; Tempol 1-O-Glucuronide And 4-O-Glucoside; Tempol 4-O-Glucoside; Tempol 4-O-Glucuronide; Tempol Hydroxylamine; Trehalose; L-tryptophan; thiomethyl-sulphoxide-acetaminophen-glucuronide; thiosulfate(2-); tetradecanoate (n-C14:0); L-tyrosine; uracil; Uridine; L-valine; Xanthine; aldehydo-D-xylose; Zinc.